One subsystem of 1034346.9 (emmamglass/ProbioticsAndWomensHealth), a genome-scale metabolic model of Dielma fastidiosa: 15 reactions and 120 genes.
The model file names no subsystems; reactions are grouped by the subsystem or pathway that their identifiers have in BiGG, VMH, KEGG or MetaCyc, so a group may be only a fragment of its pathway.
The model names genes by KEGG entries, such as psub:Pelsub_P2066. These are probably homologs, not this organism's own genes.

1. Protein-N(pai)-phosphohistidine:sugar N(pai)-phosphotransferase, EC 2.7.1.69
   beta-D-Mannose + Protein N-pros-phosphohistidine ⇌ D-mannose-6-phosphate + Protein histidine  (cytosol)
   Genes: psub:Pelsub_P2066 or ciu:G4D55_06540 or plv:ERIC2_c23800 or cdf:CD630_10740 or ciu:G4D55_03170 or bmur:ABE28_013765 or aarg:Aargi30884_00080 or ssb:SSUBM407_0391 or lpq:AF91_15385 or cyo:CD187_06090 or arf:AR1Y2_2499 or fpra:CG447_07605 or ciu:G4D55_06545 or tep:TepRe1_0274 or fpra:CG447_07610 or psub:Pelsub_P2068 or fpra:CG447_04745 or eav:EH197_20900 or rum:CK1_13620 or egv:EGCR1_03045 or psub:Pelsub_P1016 or ols:Olsu_0668 or fpra:CG447_04750 or spoa:EQM13_03020 or ciu:G4D55_06530 or cpas:Clopa_3924 or ciu:G4D55_02075 or ciu:G4D55_18950 or eav:EH197_23470 or eav:EH197_13450 or erl:AOC36_10645 or rto:RTO_14360 or lalw:BTM29_03550 or acac:EYQ97_14120 or law:LACWKB8_0064 or tto:Thethe_01740 or aarg:Aargi30884_00070 or bcl:ABC4073 or ols:Olsu_1276 or tte:TTE0194 or tkr:C7K43_01680 or cbei:LF65_05511 or sth:STH1276 or erd:G7062_10360 or str:Sterm_3007 or slq:M495_21515 or ppm:PPSC2_02450 or tep:TepRe1_1728 or tto:Thethe_01739 or cyo:CD187_06100 or cdc:CD196_3092 or lzh:D1B17_12095 or psub:Pelsub_P2978 or lga:LGAS_0517 or cpe:CPE0322 or lkl:DKL58_02475 or eav:EH197_20895 or spoa:EQM13_02905 or ljo:LJ_0629 or eav:EH197_20910 or cpas:Clopa_3925 or bcl:ABC4072 or cbol:CGC65_04940 or bcir:C2I06_15495 or eav:EH197_00330 or csh:Closa_1939 or gfe:Gferi_12410 or cbot:ATE48_12255 or erd:G7062_10355 or lbw:C3V36_13895 or egv:EGCR1_15355 or spoa:EQM13_16490

2. D-mannose-6-phosphate aldose-ketose-isomerase, EC 5.3.1.8
   D-mannose-6-phosphate ⇌ 6-O-phosphonato-beta-D-fructofuranose  (cytosol)
   Genes: srm:SRM_01482 or eav:EH197_00340 or fop:FNB79_06480

3. ATP:D-fructose 6-phosphotransferase, EC 2.7.1.1, 2.7.1.4
   ATP + D-Fructose ⇌ ADP + H+ + 6-O-phosphonato-beta-D-fructofuranose  (cytosol)
   Genes: cbut:ATN24_00805

4. D-Mannitol-1-Phosphate:Nad+ 5-Oxidoreductase, EC 1.1.1.140
   D-mannitol-1-phosphate + NAD ⇌ NADH + H+ + 6-O-phosphonato-beta-D-fructofuranose  (cytosol)
   Genes: erd:G7062_10115 or eav:EH197_00345

5. Diphosphate:Beta-D-Fructose-6-Phosphate 1-Phosphotransferase, EC 2.7.1.90
   PPi + 6-O-phosphonato-beta-D-fructofuranose ⇌ Phosphate + H+ + 1,6-di-O-phosphonato-beta-D-fructofuranose  (cytosol)
   Genes: erb:A4V01_06855

6. Protein-N(pai)-phosphohistidine:sugar N(pai)-phosphotransferase, EC 2.7.1.69
   L-Sorbose + Protein N-pros-phosphohistidine ⇌ L-Sorbose 1P + Protein histidine  (cytosol)
   Genes: cbk:CLL_A3359 or erl:AOC36_10705 or cbei:LF65_05130 or tto:Thethe_01741 or cfar:CI104_23560

7. Protein-N(pai)-phosphohistidine:sugar N(pai)-phosphotransferase, EC 2.7.1.69
   D-Mannitol + Protein N-pros-phosphohistidine ⇌ 1-O-phosphonato-D-mannitol + Protein histidine  (cytosol)
   Genes: dat:HRM2_08670 or arf:AR1Y2_1502

8. Protein-N(pai)-phosphohistidine:sugar N(pai)-phosphotransferase, EC 2.7.1.69
   D-Fructose + Protein N-pros-phosphohistidine ⇌ D-fructose-1-phosphate + Protein histidine  (cytosol)
   Genes: ciu:G4D55_20335 or ciu:G4D55_04735 or cbol:CGC65_02455 or aarg:Aargi30884_22710 or eft:M395_12745 or mhaq:WC39_04125 or ssa:SSA_0222 or bcl:ABC0448 or eav:EH197_20905 or erd:G7062_10090 or vbs:EGM51_02245 or lrl:LC705_00450 or cthm:CFE_2021 or erd:G7062_10100 or cbol:CGC65_02450 or tit:Thit_2024 or str:Sterm_2753

9. D-Fructose 1-phosphate D-glyceraldehyde-3-phosphate-lyase, EC 4.1.2.13
   D-fructose-1-phosphate ⇌ D-Glyceraldehyde + Glycerone-phosphate  (cytosol)
   Genes: ciu:G4D55_08500 or ciu:G4D55_04135 or aui:APT62_07065 or lua:D4A81_05460 or ess:ATZ33_03700 or byl:A4V09_09260 or bthv:CQJ30_17510

10. L-Fuculose-1-Phosphate Lactaldehyde-Lyase, EC 4.1.2.17
   L-Fuculose1-phosphate ⇌ Glycerone-phosphate + L-Lactaldehyde  (cytosol)
   Genes: erb:A4V01_21075

11. rxn01619, EC 4.1.2.-, 4.1.2.53
   2-Dehydro-3-deoxy-L-rhamnonate ⇌ L-Lactaldehyde + Pyruvate  (cytosol)
   Genes: erb:A4V01_00845

12. Fructose-1-Phosphate Kinase, EC 2.7.1.56
   ATP + D-fructose-1-phosphate ⇌ ADP + H+ + D-fructose-1,6-bisphosphate  (cytosol)
   Genes: anr:Ana3638_00545 or cia:BEN51_11890 or psor:RSJ16_06385

13. L-fucose:NAD+ 1-oxidoreductase, EC 1.1.1.122
   L-Fucose + NAD ⇌ L-Fucono-1,5-lactone + NADH + H+  (cytosol)
   Genes: bcai:K788_0006232

14. D-Allose-6-Phosphate Aldose-Ketose-Isomerase, EC 5.3.1.-
   D-Allose 6-phosphate ⇌ Allulose 6-phosphate  (cytosol)
   Genes: sde:Sde_0612 or xcc:XCC0153 or ciu:G4D55_01120

15. Mannose-1-Phosphate Guanylyltransferase, EC 2.7.7.13
   D-Mannose1-phosphate + GTP → GDP-mannose + PPi  (cytosol)
   Genes: ful:C4N20_04100

Subsystem: Fructose and mannose metabolism